Purine metabolism in Neisseria sicca
Subsystem of 490.6 (emmamglass/PATHGENN), a genome-scale metabolic model of Neisseria sicca. It holds 68 reactions and 76 genes.
The model file names no subsystems; reactions are grouped by the subsystem or pathway that their identifiers have in BiGG, VMH, KEGG or MetaCyc, so a group may be only a fragment of its pathway.
The model names genes by KEGG entries, such as xbv:XBW1_3121. These are probably homologs, not this organism's own genes.

1. Glutamine Ribosylpyrophosphate 5-Phosphate Amidotransferase, EC 2.4.2.14
   L-Glutamine + PRPP + H2O -> L-Glutamate + 5-Phosphoribosylamine + PPi + H+  (cytosol)
   Genes: xbv:XBW1_3121 or nsi:A6J88_06640

2. Phosphoribosylglycinamide Synthetase, EC 6.3.4.13
   Glycine + ATP + 5-Phosphoribosylamine -> GAR + ADP + Phosphate + H+  (cytosol)
   Genes: nsi:A6J88_03105

3. Phosphoribosylglycinamide Formyltransferase, EC 2.1.2.2
   10-Formyltetrahydrofolate + GAR <-> H+ + Tetrahydrofolate + N-Formyl-GAR  (cytosol)
   Genes: nsi:A6J88_11675

4. 10-Formyltetrahydrofolate:5'-phosphoribosyl-5-amino-4-, EC 2.1.2.3
   10-Formyltetrahydrofolate + AICAR <-> FAICAR + Tetrahydrofolate  (cytosol)
   Genes: nsi:A6J88_05530

5. IMP 1,2-hydrolase (decyclizing), EC 2.1.2.3, 3.5.4.10
   FAICAR -> H2O + IMP  (cytosol)
   Genes: nsi:A6J88_05530

6. 5'-AMP nucleotidase, EC 3.1.3.5, 3.1.3.99
   IMP + H2O <-> Inosine + Phosphate  (cytosol)
   Genes: nsi:A6J88_08215 or nsi:A6J88_11770 or bana:BARAN1_0251 or mdv:C5Q96_06450

7. Inosinase, EC 3.2.2.1, 3.2.2.2
   H2O + Inosine <-> HYXN + beta-D-Ribofuranose  (cytosol)
   Genes: nsi:A6J88_11710

8. Adenine aminohydrolase, EC 3.5.4.2
   H2O + H+ + Adenine <-> HYXN + NH3  (cytosol)
   Genes: acin:CBP34_04590 or nsi:A6J88_08935

9. Hypoxanthine Phosphoribosyltransferase, EC 2.4.2.8
   PRPP + HYXN -> PPi + H+ + IMP  (cytosol)
   Genes: nsi:A6J88_00350

10. ADENYLOSUCCINATE-SYNTHASE-RXN, EC 6.3.4.4
   GTP + L-Aspartate + IMP -> GDP + Adenylosuccinate + Phosphate + 2 H+  (cytosol)
   Genes: nsi:A6J88_09630

11. 6-N-(1,2-dicarboxyethyl)AMP AMP-lyase, EC 4.3.2.2
   Adenylosuccinate <-> AMP + Fumarate  (cytosol)
   Genes: bhm:D558_2621 or nsi:A6J88_02930

12. 6-N-(1,2-Dicarboxyethyl)Amp Amp-Lyase, EC 4.3.2.2
   SAICAR <-> Fumarate + AICAR  (cytosol)
   Genes: bhm:D558_2621 or nsi:A6J88_02930

13. IMP dehydrogenase, EC 1.1.1.205
   H2O + NAD + IMP <-> NADH + H+ + XMP  (cytosol)
   Genes: ftu:FTT_1317c or nmn:NMCC_1084

14. Xanthosine 5'-Phosphate Phosphohydrolase, EC 3.1.3.5
   XMP + H2O -> Xanthosine + Phosphate  (cytosol)
   Genes: nsi:A6J88_08215 or nsi:A6J88_11770 or bana:BARAN1_0251 or mdv:C5Q96_06450

15. RXN0-363, EC 3.2.2.1, 3.2.2.8
   H2O + Xanthosine <-> D-Ribose + XAN  (cytosol)
   Genes: nsi:A6J88_11710

16. Xmp:Pyrophosphate Phosphoribosyltransferase, EC 2.4.2.22, 2.4.2.8
   XAN + PRPP -> PPi + H+ + XMP  (cytosol)
   Genes: smd:Smed_1386 or nsi:A6J88_00350

17. Gmp Synthetase, EC 6.3.4.1, 6.3.5.2
   ATP + NH3 + XMP -> PPi + AMP + 3 H+ + GMP  (cytosol)
   Genes: nsi:A6J88_06875 or lsz:JCM16776_0247 or nsi:A6J88_05495

18. 5'-AMP nucleotidase, EC 3.1.3.5
   GMP + H2O <-> Guanosine + Phosphate  (cytosol)
   Genes: nsi:A6J88_08215 or nsi:A6J88_11770 or bana:BARAN1_0251 or mdv:C5Q96_06450

19. Guanosine ribohydrolase, EC 3.2.2.1
   H2O + Guanosine <-> Guanine + beta-D-Ribofuranose  (cytosol)
   Genes: nsi:A6J88_11710

20. Diphosphate 5-Phospho-Alpha-D-Ribosyltransferase, EC 2.4.2.22, 2.4.2.7, 2.4.2.8
   Guanine + PRPP -> PPi + H+ + GMP  (cytosol)
   Genes: nsi:A6J88_07200 or smd:Smed_1386 or nsi:A6J88_00350 or syf:Synpcc7942_2454

21. Guanylate Kinase, EC 2.7.4.8
   ATP + H+ + GMP <-> ADP + GDP  (cytosol)
   Genes: pje:CRM71_01200 or btg:BTB_502p06140 or nsi:A6J88_07195

22. N-Ribosyladenine Ribohydrolase, EC 3.2.2.1, 3.2.2.7
   H2O + Adenosine <-> Adenine + beta-D-Ribofuranose  (cytosol)
   Genes: nsi:A6J88_11710

23. ADENPRIBOSYLTRAN-RXN, EC 2.4.2.7, 2.4.2.8
   Adenine + PRPP -> PPi + AMP + H+  (cytosol)
   Genes: nsi:A6J88_07200 or nsi:A6J88_00350 or syf:Synpcc7942_2454

24. Amp Phosphoribohydrolase, EC 3.2.2.4
   H2O + AMP <-> alpha-D-Ribose 5-phosphate + Adenine  (cytosol)
   Genes: ege:EM595_2836

25. GMP synthase, EC 6.3.5.2
   H2O + ATP + L-Glutamine + XMP -> PPi + AMP + L-Glutamate + 3 H+ + GMP  (cytosol)
   Genes: nsi:A6J88_06875 or lsz:JCM16776_0247 or nsi:A6J88_05495

26. Phosphoribosylformylglycinamidine Synthase, EC 6.3.5.3
   N-Formyl-GAR + H2O + ATP + L-Glutamine -> ADP + Phosphate + L-Glutamate + H+ + 5'-Phosphoribosylformylglycinamidine  (cytosol)
   Genes: nsi:A6J88_12665

27. Phosphoribosylformylglycinamidine Cyclo-Ligase, EC 6.3.3.1
   5'-Phosphoribosylformylglycinamidine + ATP <-> ADP + Phosphate + H+ + AIR  (cytosol)
   Genes: nsi:A6J88_08275

28. 5-Amino-1-(5-Phospho-D-Ribosyl)Imidazole:Carbon-Dioxide Ligase (Adp-Forming), EC 6.3.4.18
   AIR + ATP + H2CO3 -> 5-phosphoribosyl-5-carboxyaminoimidazole + ADP + Phosphate + 2 H+  (cytosol)
   Genes: nsi:A6J88_09420

29. Sulfate Adenylyltransferase, EC 2.7.7.4
   APS + PPi -> Sulfate + ATP  (cytosol)
   Genes: trb:HB776_07385 or nsi:A6J88_07320 or lug:FPZ22_04235 or nsi:A6J88_11435 or taz:TREAZ_1731 or pmob:HG718_01310 or mee:DA075_27050 or rpt:Rpal_0824 or sno:Snov_3279

30. Adenylylsulfate Kinase, EC 2.7.1.25
   ATP + APS <-> 3-phosphoadenylylsulfate + ADP + H+  (cytosol)
   Genes: trb:HB776_07385 or lug:FPZ22_04235 or taz:TREAZ_1731 or pmob:HG718_01310 or rpt:Rpal_0824 or sno:Snov_3279

31. 5'-Nucleotidase, EC 3.1.3.5
   AMP + H2O -> Adenosine + Phosphate  (cytosol)
   Genes: nsi:A6J88_08215 or nsi:A6J88_11770 or bana:BARAN1_0251 or mdv:C5Q96_06450

32. 2'-Deoxyadenosine 5'-monophosphate phosphohydrolase, EC 3.1.3.5
   dAMP + H2O -> Deoxyadenosine + Phosphate  (cytosol)
   Genes: nsi:A6J88_08215 or nsi:A6J88_11770 or bana:BARAN1_0251 or mdv:C5Q96_06450

33. 5-carboxyamino-1-(5-phospho-D-ribosyl)imidazole carboxymutase, EC 5.4.99.18
   5'-Phosphoribosyl-4-carboxy-5-aminoimidazole -> 5-phosphoribosyl-5-carboxyaminoimidazole + H+  (cytosol)
   Genes: nsi:A6J88_10235

34. Adenylate Cyclase, Nucleus, EC 4.6.1.1
   ATP -> cAMP + PPi + H+  (cytosol)
   Genes: meso:BSQ44_06400 or zal:AZF00_13780 or pser:ABRG53_0221 or len:LEP3755_10520 or nsi:A6J88_03320 or metu:GNH96_15220 or fre:Franean1_6440 or ter:Tery_3412 or lfs:HFV01_24045 or oac:Oscil6304_5106

35. Guanylate Cyclase, Nucleus, EC 4.6.1.1, 4.6.1.2
   GTP -> cGMP + PPi + H+  (cytosol)
   Genes: meso:BSQ44_06400 or zal:AZF00_13780 or pser:ABRG53_0221 or len:LEP3755_10520 or nsi:A6J88_03320 or metu:GNH96_15220 or fre:Franean1_6440 or ter:Tery_3412 or lfs:HFV01_24045 or oac:Oscil6304_5106

36. APS:ATP adenylyltransferase, EC 2.7.7.53
   ATP + APS -> AppppA + Sulfate + H+  (cytosol)
   Genes: pfi:PFC_04760

37. Bis(5'-Nucleosyl)-Tetraphosphatase (Symmetrical), EC 3.6.1.41
   H2O + AppppA <-> 2 ADP  (cytosol)
   Genes: nsi:A6J88_12730

38. ADP:ATP adenylyltransferase, EC 2.7.7.53
   ATP + ADP -> Phosphate + H+ + AppppA  (cytosol)
   Genes: pfi:PFC_04760

39. 1-(5'-Phosphoribosyl)-5-Amino-4-Imidazolecarboxamide:Pyrophosphate Phosphoribosyltransferase, EC 2.4.2.7
   5-Amino-4-imidazolecarboxyamide + PRPP -> AICAR + PPi + H+  (cytosol)
   Genes: nsi:A6J88_07200 or syf:Synpcc7942_2454

40. Adp-Ribose Pyrophosphatase, EC 3.6.1.-, 3.6.1.13, 3.6.1.21
   ADPribose + H2O -> AMP + 2 H+ + ribose-5-phosphate  (cytosol)
   Genes: nsi:A6J88_06810

41. Phosphoribosylaminoimidazole-Succinocarboxamide Synthetase, EC 6.3.2.6
   ATP + L-Aspartate + 5'-Phosphoribosyl-4-carboxy-5-aminoimidazole -> SAICAR + ADP + Phosphate + 2 H+  (cytosol)
   Genes: nsi:A6J88_11970

42. 3.6.4.9-RXN, EC 3.6.1.15, 3.6.1.3, 3.6.1.5
   H2O + ATP -> ADP + Phosphate + H+  (cytosol)
   Genes: gps:C427_1952 or ssg:Selsp_1416 or the:GQS_00740 or nsi:A6J88_09270 or dra:DR_2453 or nsi:A6J88_10410

43. XTP pyrophosphohydrolase, EC 3.6.1.-, 3.6.1.19, 3.6.1.66
   XTP + H2O -> PPi + 2 H+ + XMP  (cytosol)
   Genes: nsi:A6J88_12715 or gct:GC56T3_0826

44. GTP diphosphohydrolase (diphosphate-forming), EC 3.6.1.19, 3.6.1.8
   H2O + GTP -> PPi + 2 H+ + GMP  (cytosol)
   Genes: nsi:A6J88_12715 or gct:GC56T3_0826

45. ATP:IDP phosphotransferase, EC 2.7.4.6
   IDP + ATP <-> ADP + ITP  (cytosol)
   Genes: nsi:A6J88_07675

46. Inosine 5'-triphosphate pyrophosphohydrolase, EC 3.6.1.-, 3.6.1.19, 3.6.1.8
   ITP + H2O -> PPi + 2 H+ + IMP  (cytosol)
   Genes: nsi:A6J88_12715 or gct:GC56T3_0826

47. ATP:ADP phosphatransferase
   ->
   Genes: nsi:A6J88_07675 Closed in the default model.

48. Gdp Phosphotransferase, EC 2.7.4.6
   ATP + GDP <-> ADP + GTP  (cytosol)
   Genes: nsi:A6J88_07675

49. Atp:Didp Phosphotransferase, EC 2.7.4.6
   dIDP + ATP <-> dITP + ADP  (cytosol)
   Genes: nsi:A6J88_07675

50. 2'-Deoxyinosine-5'-triphosphate pyrophosphohydrolase, EC 3.6.1.-, 3.6.1.19
   dITP + H2O -> dIMP + PPi + 2 H+  (cytosol)
   Genes: nsi:A6J88_12715 or gct:GC56T3_0826

51. 2'-Deoxyguanosine 5'-diphosphate:oxidized-thioredoxin, EC 1.17.4.1
   GDP + trdrd <-> H2O + dGDP + trdox  (cytosol)
   Genes: nsi:A6J88_11305 or nsi:A6J88_11295

52. Dgmp Phosphotransferase, EC 2.7.4.12, 2.7.4.8
   ATP + H+ + dGMP <-> dGDP + ADP  (cytosol)
   Genes: pje:CRM71_01200 or btg:BTB_502p06140 or nsi:A6J88_07195

53. Dgdp Phosphotransferase, EC 2.7.4.6
   ATP + dGDP <-> ADP + dGTP  (cytosol)
   Genes: nsi:A6J88_07675

54. 2'-Deoxyguanosine 5'-triphosphate diphosphohydrolase, EC 3.6.1.-, 3.6.1.19
   dGTP + H2O -> PPi + 2 H+ + dGMP  (cytosol)
   Genes: nsi:A6J88_12715 or gct:GC56T3_0826

55. 2'-Deoxyguanosine 5'-monophosphate phosphohydrolase, EC 3.1.3.5
   dGMP + H2O -> Deoxyguanosine + Phosphate  (cytosol)
   Genes: nsi:A6J88_08215 or nsi:A6J88_11770 or bana:BARAN1_0251 or mdv:C5Q96_06450

56. ATP:deoxyguanosine 5'-phosphotransferase, EC 2.7.1.113
   ATP + Deoxyguanosine <-> ADP + H+ + dGMP  (cytosol)
   Genes: nsi:A6J88_12010

57. dGTP triphosphohydrolase, EC 3.1.5.1
   H2O + dGTP <-> Deoxyguanosine + H+ + Triphosphate  (cytosol)
   Genes: nsi:A6J88_00745

58. dATP:pyruvate O2-phosphotransferase, EC 2.7.1.40
   Phosphoenolpyruvate + H+ + dGDP <-> Pyruvate + dGTP  (cytosol)
   Genes: nsi:A6J88_03870

59. GTP:pyruvate 2-O-phosphotransferase, EC 2.7.1.40
   GDP + Phosphoenolpyruvate + H+ <-> Pyruvate + GTP  (cytosol)
   Genes: nsi:A6J88_03870

60. dATP:pyruvate 2-O-phosphotransferase, EC 2.7.1.40
   Phosphoenolpyruvate + H+ + dADP <-> Pyruvate + dATP  (cytosol)
   Genes: nsi:A6J88_03870

61. Dadp Phosphotransferase, EC 2.7.4.6
   dADP + ATP <-> dATP + ADP  (cytosol)
   Genes: nsi:A6J88_07675

62. 2'-Deoxyadenosine 5'-diphosphate:oxidized-thioredoxin, EC 1.17.4.1
   ADP + trdrd <-> H2O + dADP + trdox  (cytosol)
   Genes: nsi:A6J88_11305 or nsi:A6J88_11295

63. Atp:Damp Phosphotransferase, EC 2.7.4.11, 2.7.4.3
   ATP + H+ + dAMP <-> ADP + dADP  (cytosol)
   Genes: nsi:A6J88_07815

64. Gtp Diphosphokinase, EC 2.7.6.5
   ATP + GTP <-> AMP + 2 H+ + Guanosine 5'-triphosphate,3'-diphosphate  (cytosol)
   Genes: nsi:A6J88_00245 or nsi:A6J88_07185

65. Guanosine-5'-Triphosphate,3'-Diphosphate Pyrophosphatase, EC 3.6.1.11, 3.6.1.40
   Guanosine 5'-triphosphate,3'-diphosphate + H2O -> Guanosine 3',5'-bis(diphosphate) + Phosphate + H+  (cytosol)
   Genes: tid:Thein_0147 or tav:G4V39_10830 or nsi:A6J88_08990

66. Guanosine-3',5'-bis(diphosphate) 3'-pyrophosphohydrolase, EC 3.1.7.2
   H2O + Guanosine 3',5'-bis(diphosphate) -> PPi + GDP  (cytosol)
   Genes: nsi:A6J88_07185

67. Urate,Nadh:Oxygen Oxidoreductase (5-Hydroxyisourate Forming), EC 1.14.13.113
   Urate + NADH + O2 + H+ -> 5-Hydroxyisourate + H2O + NAD  (cytosol)
   Genes: kgy:EHF36_08190

68. Adenylokinase, EC 2.7.4.3
   ATP + AMP + H+ <-> 2 ADP  (cytosol)
   Genes: nsi:A6J88_07815

Genes: xbv:XBW1_3121, nsi:A6J88_06640, trb:HB776_07385, nsi:A6J88_07320, lug:FPZ22_04235, nsi:A6J88_11435, taz:TREAZ_1731, pmob:HG718_01310, mee:DA075_27050, rpt:Rpal_0824, sno:Snov_3279, nsi:A6J88_08215, nsi:A6J88_11770, bana:BARAN1_0251, mdv:C5Q96_06450, nsi:A6J88_03105, nsi:A6J88_10235, meso:BSQ44_06400, zal:AZF00_13780, pser:ABRG53_0221, len:LEP3755_10520, nsi:A6J88_03320, metu:GNH96_15220, fre:Franean1_6440, ter:Tery_3412, lfs:HFV01_24045, oac:Oscil6304_5106, pfi:PFC_04760, nsi:A6J88_07200, nsi:A6J88_00350, syf:Synpcc7942_2454, smd:Smed_1386, nsi:A6J88_09630, ege:EM595_2836, acin:CBP34_04590, nsi:A6J88_08935, nsi:A6J88_06810, nsi:A6J88_12010, nsi:A6J88_11970, gps:C427_1952, ssg:Selsp_1416, the:GQS_00740, nsi:A6J88_09270, dra:DR_2453, nsi:A6J88_10410, ftu:FTT_1317c, nmn:NMCC_1084, tid:Thein_0147, tav:G4V39_10830, nsi:A6J88_08990, nsi:A6J88_12715, gct:GC56T3_0826, nsi:A6J88_05530, pje:CRM71_01200, btg:BTB_502p06140, nsi:A6J88_07195, nsi:A6J88_06875, lsz:JCM16776_0247, nsi:A6J88_05495, nsi:A6J88_11710, nsi:A6J88_12730, nsi:A6J88_07675, bhm:D558_2621, nsi:A6J88_02930, nsi:A6J88_09420, nsi:A6J88_11305, nsi:A6J88_11295, nsi:A6J88_08275, nsi:A6J88_03870, nsi:A6J88_12665, nsi:A6J88_00245, nsi:A6J88_07185, kgy:EHF36_08190, nsi:A6J88_07815, nsi:A6J88_11675, nsi:A6J88_00745